One subsystem of lane122s000600_bin.4.o (franciscozorrilla/soil_auxo), a genome-scale metabolic model of an organism or community that the file does not name: 5 reactions and 2 genes.
The model file names no subsystems; reactions are grouped by the subsystem or pathway that their identifiers have in BiGG, VMH, KEGG or MetaCyc, so a group may be only a fragment of its pathway.

1. FORAMD, EC 3.5.1.49
   Formamide + H2O → Formate + Ammonium  (cytosol)
   Genes: k141_113784_flag_1_multi_5_0000_len_10714_6

2. Glyoxalate carboligase, EC 4.1.1.47
   2 Glyoxylate + H+ → 2 Hydroxy 3 oxopropanoate + CO2  (cytosol)

3. 2 hydroxy 3 oxopropionate reductase  NAD, EC 1.1.1.60
   (R)-Glycerate + NAD+ ⇌ 2 Hydroxy 3 oxopropanoate + H+ + NADH  (cytosol)
   Genes: k141_56672_flag_1_multi_4_0000_len_1903_1

4. Inositol catabolic reactions  lumped
   2-Inosose + ATP → ADP + Dihydroxyacetone phosphate + 2 H+ + Malonate semialdehyde  (cytosol)

5. Methyl cis aconitase
   2-Methylcitrate ⇌ Methylisocitrate  (cytosol)

Subsystem: Carbohydrates and related molecules